2-Acyl-sn-glycero-3-phosphoglycerol (N-C14:0) metabolism (SMP0700379)

Organism: Chlamydia trachomatis
Category: Metabolite Pathway / Metabolic
Propagated by homology from SMP0653532

Description
The metabolism of 1-Acyl-sn-glycero-3-phosphoethanolamine compounds represents a tightly coordinated sequence of biosynthetic and degradative processes that connect lipid metabolism with central carbon pathways such as glycolysis. The pathway typically begins with the formation of glycerol 3-phosphate, generated through the NADPH-dependent reduction of dihydroxyacetone phosphate (DHAP) by glycerol-3-phosphate dehydrogenase, linking the lipid pathway to glycolytic intermediates. This glycerol 3-phosphate then serves as a foundational scaffold for phospholipid biosynthesis. In the first acylation step, glycerol-3-phosphate acyltransferase transfers an acyl group from a corresponding acyl-CoA (such as lauroyl-, myristoyl-, or palmitoyl-CoA) to the sn-1 position, producing a lysophosphatidic acid (LysoPA) species. A second acyl chain, typically unsaturated, is added at the sn-2 position by 1-acylglycerol-3-phosphate O-acyltransferase, forming a fully acylated phosphatidic acid (PA). This PA is then activated by CDP-diglyceride synthetase using cytidine triphosphate (CTP) to yield CDP-diacylglycerol (CDP-DG), a key intermediate in the biosynthesis of phospholipids. Through the action of phosphatidylserine synthase, L-serine is incorporated to form phosphatidylserine (PS), which is subsequently decarboxylated by phosphatidylserine decarboxylase to produce phosphatidylethanolamine (PE). This PE can then undergo N-acylation of its ethanolamine headgroup, catalyzed by phospholipase A1, which transfers an additional acyl group (often saturated) from an acyl-CoA to form 1-Acyl-sn-glycero-3-phosphoethanolamine (N-acyl-PE). At this point, the N-acyl-PE molecule may function as a membrane-associated signaling or structural lipid. However, it can also be routed back into central metabolism. Glycerophosphoryl diester phosphodiesterase hydrolyzes the compound to yield 1-acyl-sn-glycerol 3-phosphate, ethanolamine, and a proton. The liberated ethanolamine is further catabolized by ethanolamine ammonia-lyase, which converts it into acetaldehyde and ammonia. Acetaldehyde is then oxidized by acetaldehyde dehydrogenase in the presence of NAD⁺ and Coenzyme A to form acetyl-CoA, a core metabolic intermediate that feeds directly into the TCA cycle or glycolysis via the acetyl-CoA.